Cardiolipin Biosynthesis CL(8:0/a-17:0/20:0/23:0) (PW431409)

Organism: Mus musculus
Category: Metabolic
Propagated by homology from PW371708

Summary:
Cardiolipin (CL) is an important component of the inner mitochondrial membrane where it constitutes about 20% of the total lipid composition. It is essential for the optimal function of numerous enzymes that are involved in mitochondrial energy metabolism (Wikipedia). Cardiolipin biosynthesis occurs mainly in the mitochondria, but there also exists an alternative synthesis route for CDP-diacylglycerol that takes place in the endoplasmic reticulum. This second route may supplement this pathway. All membrane-localized enzymes are coloured dark green in the image. First, dihydroxyacetone phosphate (or glycerone phosphate) from glycolysis is used by the cytosolic enzyme glycerol-3-phosphate dehydrogenase [NAD(+)] to synthesize sn-glycerol 3-phosphate. Second, the mitochondrial outer membrane enzyme glycerol-3-phosphate acyltransferase esterifies an acyl-group to the sn-1 position of sn-glycerol 3-phosphate to form 1-acyl-sn-glycerol 3-phosphate (lysophosphatidic acid or LPA). Third, the enzyme 1-acyl-sn-glycerol-3-phosphate acyltransferase converts LPA into phosphatidic acid (PA or 1,2-diacyl-sn-glycerol 3-phosphate) by esterifying an acyl-group to the sn-2 position of the glycerol backbone. PA is then transferred to the inner mitochondrial membrane to continue cardiolipin synthesis. Fourth, magnesium-dependent phosphatidate cytidylyltransferase catalyzes the conversion of PA into CDP-diacylglycerol. Fifth, CDP-diacylglycerol--glycerol-3-phosphate 3-phosphatidyltransferase synthesizes phosphatidylglycerophosphate (PGP). Sixth, phosphatidylglycerophosphatase and protein-tyrosine phosphatase dephosphorylates PGP to form phosphatidylglycerol (PG). Last, cardiolipin synthase catalyzes the synthesis of cardiolipin by transferring a phosphatidyl group from a second CDP-diacylglycerol to PG. It requires a divalent metal cation cofactor.

Reactions among these elements:
1. Dihydroxyacetone phosphate + NADH => Glycerol 3-phosphate + NAD; catalyst: Glycerol-3-phosphate dehydrogenase [NAD(+)], cytoplasmic (Gpd1)
2. Octanoyl-CoA + Glycerol 3-phosphate => Coenzyme A + LysoPA(8:0/0:0); catalyst: Glycerol-3-phosphate acyltransferase (Gpam)
3. LysoPA(8:0/0:0) + Anteisoheptadecanoyl-CoA => Coenzyme A + PA(8:0/a-17:0); catalyst: 1-Acyl-sn-glycerol-3-phosphate acyltransferase epsilon

Proteins:
Glycerol-3-phosphate dehydrogenase [NAD(+)], cytoplasmic (Gpd1, P13707); Glycerol-3-phosphate dehydrogenase [NAD(+)], cytoplasmic (Gpd1, Q5DTS5); 1-Acyl-sn-glycerol-3-phosphate acyltransferase epsilon (Agpat5, Q9D1E8); 1-acyl-sn-glycerol-3-phosphate acyltransferase epsilon (Agpat5, Q8CGN6); Phosphatidate cytidylyltransferase 2 (Cds2, Q99L43); Phosphatidate cytidylyltransferase 2 (Cds2, Q6NSU1); CDP-diacylglycerol--glycerol-3-phosphate 3-phosphatidyltransferase, mitochondrial (Pgs1, Q8BHF7); CDP-diacylglycerol--glycerol-3-phosphate 3-phosphatidyltransferase, mitochondrial (Pgs1, Q8R4R7); Phosphatidylglycerophosphatase and protein-tyrosine phosphatase 1 (Ptpmt1, Q66GT5); Phosphatidylglycerophosphatase and protein-tyrosine phosphatase 1 (Ptpmt1, Q9D622); Glycerol-3-phosphate acyltransferase; Cardiolipin synthase

Genes in the diagram:
Gpam, Crls1

Metabolites:
Anteisoheptadecanoyl-CoA; Coenzyme A; Cytidine monophosphate; Cytidine triphosphate; Dihydroxyacetone phosphate; Glycerol 3-phosphate; Hydrogen Ion; LysoPA(8:0/0:0); NAD; NADH; Octanoyl-CoA; PA(8:0/a-17:0); PG(16:0/16:0); Phosphate; Pyrophosphate; Water